Valine, leucine and isoleucine degradation in Lacticaseibacillus rhamnosus
Subsystem of Lactobacillus rhamnosus strain R19-3 (Tjmoutinho/Lactobacillus), a genome-scale metabolic model of Lacticaseibacillus rhamnosus. It holds 4 reactions and 2 genes.
The model file names no subsystems; reactions are grouped by the subsystem or pathway that their identifiers have in BiGG, VMH, KEGG or MetaCyc, so a group may be only a fragment of its pathway.

- 2-Oxoglutarate + L-Isoleucine <-> L-Glutamate + 3MOP in the cytosol. L-Isoleucine:2-oxoglutarate aminotransferase (EC 2.6.1.42), encoded by 47715_._137_._peg_._51.
- 2-Oxoglutarate + L-Valine <-> L-Glutamate + 3-Methyl-2-oxobutanoate in the cytosol. L-Valine:2-oxoglutarate aminotransferase (EC 2.6.1.42, 2.6.1.6), encoded by 47715_._137_._peg_._51.
- 2-Oxoglutarate + L-Leucine <-> L-Glutamate + 4MOP in the cytosol. L-Leucine:2-oxoglutarate aminotransferase (EC 2.6.1.42, 2.6.1.6, 2.6.1.67), encoded by 47715_._137_._peg_._51.
- Acetyl-CoA + Propionyl-CoA <-> CoA + 2-Methylacetoacetyl-CoA in the cytosol. acetyl-CoA:propanoyl-CoA 2-C-acetyltransferase (EC 2.3.1.16, 2.3.1.9), encoded by 47715_._137_._peg_._1146.